AGORA2 Bacillus atrophaeus ATCC 49822 2: O-glycan degradation
Organism: Bacillus atrophaeus ATCC 49822 2
5 reactions and 2 genes.

1. GD1b synthase (GD1BS)
   CMP-N-acetyl-beta-neuraminate(2-) + ganglioside GM1 <=> CMP + GD1b + H+  (cytosol)
   Genes: BATR8222_RS04580

2. GD2 synthase (GD2S)
   N-Acetyl-D-galactosaminyl-1,4-beta-N-acetylneuraminyl-2,3-alpha-D- galactosyl-1,4-beta-D-glucosylceramide + CMP-N-acetyl-beta-neuraminate(2-) <=> CMP + GD2 + H+  (cytosol)
   Genes: BATR8222_RS04580

3. GQ1 synthase (GQ1S)
   CMP-N-acetyl-beta-neuraminate(2-) + GT1a <=> CMP + GQ1 + H+  (cytosol)
   Genes: BATR8222_RS04580

4. GT1b synthase (GT1BS)
   CMP-N-acetyl-beta-neuraminate(2-) + N-acetylneuraminosyl-D-galactosyl-N-acetyl-D-galactosaminyl-(N-acetylneuraminosyl)-D-galactosyl-D-glucosylceramide dianion <=> CMP + GT1b + H+  (cytosol)
   Genes: BATR8222_RS04580

5. Sialidase, Cytosol (Neu2) (NEU23)
   GT1b + H2O => N-acetylneuraminate + GD1b  (cytosol)
   Genes: BATR8222_RS07975
   MetaNetX MNXR85310

Genes: BATR8222_RS04580, BATR8222_RS07975